Propanoate metabolism - Aeromonas hydrophila YL17
KEGG pathway ahd00640
Organism: Aeromonas hydrophila YL17 (Prokaryotes > Bacteria > other Gammaproteobacteria > Aeromonas)
The steps and any description are KEGG's general ones. This genome's genes are matched to them by orthology.
Class: Metabolism > Carbohydrate metabolism

[Reactions]
- Propenoyl-CoA <=> 3-Hydroxypropionyl-CoA. 3-Hydroxypropionyl-CoA <=> Propenoyl-CoA + H2O (R03045, EC 4.2.1.17). Catalysed by 3-hydroxyacyl-CoA dehydrogenase / enoyl-CoA hydratase / 3-hydroxybutyryl-CoA epimerase: fadJ (AI20_07810); 3-hydroxyacyl-CoA dehydrogenase / enoyl-CoA hydratase / 3-hydroxybutyryl-CoA epimerase / enoyl-CoA isomerase: fadB (AI20_18810).
- 3-Oxopropanoate => Acetyl-CoA. 3-Oxopropanoate + CoA + NAD+ <=> Acetyl-CoA + CO2 + NADH + H+ (R00705, EC 1.2.1.18, 1.2.1.27). Catalysed by malonate-semialdehyde dehydrogenase (acetylating) / methylmalonate-semialdehyde dehydrogenase: AI20_07405, AI20_18245.
- 3-Oxopropanoate => Acetyl-CoA. 3-Oxopropanoate + CoA + NADP+ <=> Acetyl-CoA + CO2 + NADPH + H+ (R00706, EC 1.2.1.18). Catalysed by malonate-semialdehyde dehydrogenase (acetylating) / methylmalonate-semialdehyde dehydrogenase: AI20_07405, AI20_18245.
- (S)-Methylmalonyl-CoA <=> (R)-Methylmalonyl-CoA. (R)-Methylmalonyl-CoA <=> (S)-Methylmalonyl-CoA (R02765, EC 5.1.99.1). Catalysed by methylmalonyl-CoA/ethylmalonyl-CoA epimerase: AI20_20130.
- Oxaloacetate + Propanoyl-CoA <=> 2-Methylcitrate. 2-Methylcitrate + CoA <=> Propanoyl-CoA + Oxaloacetate + H2O (R00931, EC 2.3.3.5). Catalysed by 2-methylcitrate synthase: AI20_08345.
- 2-Methylcitrate => (Z)-But-2-ene-1,2,3-tricarboxylate. 2-Methylcitrate <=> (Z)-But-2-ene-1,2,3-tricarboxylate + H2O (R04424, EC 4.2.1.79). Catalysed by 2-methylcitrate dehydratase: prpD (AI20_08350).
- (Z)-But-2-ene-1,2,3-tricarboxylate <=> (2S,3R)-3-Hydroxybutane-1,2,3-tricarboxylate. (2S,3R)-3-Hydroxybutane-1,2,3-tricarboxylate <=> (Z)-But-2-ene-1,2,3-tricarboxylate + H2O (R04425, EC 4.2.1.99). Catalysed by aconitate hydratase 2 / 2-methylisocitrate dehydratase: AI20_21810.
- (2S,3R)-3-Hydroxybutane-1,2,3-tricarboxylate <=> Succinate. (2S,3R)-3-Hydroxybutane-1,2,3-tricarboxylate <=> Pyruvate + Succinate (R00409, EC 4.1.3.30). Catalysed by methylisocitrate lyase: prpB (AI20_08340).
- Propanoyl-CoA <=> Propionyladenylate. Propionyladenylate + CoA <=> AMP + Propanoyl-CoA (R00926, EC 6.2.1.1). Catalysed by acetyl-CoA synthetase: AI20_02620.
- Propionyladenylate <=> Propanoate. ATP + Propanoate <=> Diphosphate + Propionyladenylate (R01354, EC 6.2.1.1). Catalysed by acetyl-CoA synthetase: AI20_02620.
- Propanoyl phosphate <=> Propanoyl-CoA. Propanoyl-CoA + Orthophosphate <=> Propanoyl phosphate + CoA (R00921, EC 2.3.1.8). Catalysed by phosphate acetyltransferase: AI20_14800; putative phosphotransacetylase: AI20_12535.
- 2-Oxobutanoate <=> Propanoyl-CoA. 2-Oxobutanoate + CoA <=> Propanoyl-CoA + Formate (R06987, EC 2.3.1.54). Catalysed by formate C-acetyltransferase: AI20_09460.
- Thiamin diphosphate + 2-Oxobutanoate => 2-(alpha-Hydroxypropyl)thiamine diphosphate. 2-Oxobutanoate + Thiamin diphosphate <=> 2-(alpha-Hydroxypropyl)thiamine diphosphate + CO2 (R10996, EC 1.2.4.4). Catalysed by 2-oxoisovalerate dehydrogenase E1 component subunit alpha: AI20_05005; 2-oxoisovalerate dehydrogenase E1 component subunit beta: AI20_05010.
- 2-(alpha-Hydroxypropyl)thiamine diphosphate + Enzyme N6-(lipoyl)lysine <=> Enzyme N6-(S-propyldihydrolipoyl)lysine + Thiamin diphosphate (R10997, EC 1.2.4.4). Catalysed by 2-oxoisovalerate dehydrogenase E1 component subunit alpha: AI20_05005; 2-oxoisovalerate dehydrogenase E1 component subunit beta: AI20_05010.
- Enzyme N6-(S-propyldihydrolipoyl)lysine => Enzyme N6-(dihydrolipoyl)lysine + Propanoyl-CoA. Propanoyl-CoA + Enzyme N6-(dihydrolipoyl)lysine <=> CoA + Enzyme N6-(S-propyldihydrolipoyl)lysine (R10998, EC 2.3.1.168). Catalysed by 2-oxoisovalerate dehydrogenase E2 component (dihydrolipoyl transacylase): AI20_05015.
- Enzyme N6-(dihydrolipoyl)lysine => Enzyme N6-(lipoyl)lysine. Enzyme N6-(dihydrolipoyl)lysine + NAD+ <=> Enzyme N6-(lipoyl)lysine + NADH + H+ (R07618, EC 1.8.1.4). Catalysed by dihydrolipoyl dehydrogenase: AI20_21785.
- Propanoate <=> Propanoyl phosphate. ATP + Propanoate <=> ADP + Propanoyl phosphate (R01353, EC 2.7.2.1). Catalysed by acetate kinase: AI20_01430, AI20_14795.
- Propenoyl-CoA => Propanoyl-CoA. Propanoyl-CoA + NADP+ <=> Propenoyl-CoA + NADPH + H+ (R00919, EC 1.3.1.-). Catalysed by acrylyl-CoA reductase (NADPH): AI20_18630.
- 3-Oxopropanoate <=> beta-Alanine. L-Alanine + 3-Oxopropanoate <=> Pyruvate + beta-Alanine (R00907, EC 2.6.1.18). Catalysed by beta-alanine--pyruvate transaminase: AI20_18250.
- beta-Alanine <=> 3-Oxopropanoate. beta-Alanine + 2-Oxoglutarate <=> 3-Oxopropanoate + L-Glutamate (R00908, EC 2.6.1.19). Catalysed by 4-aminobutyrate aminotransferase / (S)-3-amino-2-methylpropionate transaminase / 5-aminovalerate transaminase: AI20_04420.
- Acetyl-CoA => Malonyl-CoA. ATP + Acetyl-CoA + HCO3- <=> ADP + Orthophosphate + Malonyl-CoA (R00742, EC 6.4.1.2). Catalysed by acetyl-CoA carboxylase, biotin carboxylase subunit: AI20_02605; acetyl-CoA carboxylase carboxyl transferase subunit alpha: AI20_13265; acetyl-CoA carboxylase carboxyl transferase subunit beta: AI20_06060; acetyl-CoA carboxylase biotin carboxyl carrier protein: AI20_02610.
- (S)-Methylmalonate semialdehyde => Propanoyl-CoA. (S)-Methylmalonate semialdehyde + CoA + NAD+ <=> Propanoyl-CoA + CO2 + NADH + H+ (R00935, EC 1.2.1.27). Catalysed by malonate-semialdehyde dehydrogenase (acetylating) / methylmalonate-semialdehyde dehydrogenase: AI20_07405, AI20_18245.
- Succinate <=> Succinyl-CoA. ATP + Succinate + CoA <=> ADP + Orthophosphate + Succinyl-CoA (R00405, EC 6.2.1.5). Catalysed by succinyl-CoA synthetase alpha subunit: AI20_09520; succinyl-CoA synthetase beta subunit: sucC (AI20_09525).
- Glycerone phosphate => Methylglyoxal. Glycerone phosphate <=> Methylglyoxal + Orthophosphate (R01016, EC 4.2.3.3). Catalysed by methylglyoxal synthase: mgsA (AI20_00040).
- Methylglyoxal => Hydroxyacetone. Methylglyoxal + NADPH + H+ <=> Hydroxyacetone + NADP+ (R02528, EC 1.1.1.-). Catalysed by NADP-dependent alcohol dehydrogenase: AI20_20635, AI20_16865.
- Hydroxyacetone => Propane-1,2-diol. Propane-1,2-diol + NAD+ <=> Hydroxyacetone + NADH + H+ (R10717, EC 1.1.1.6). Catalysed by glycerol dehydrogenase: gldA (AI20_21010), AI20_09065.
- (S)-Lactaldehyde <=> Methylglyoxal. (S)-Lactaldehyde + NAD+ <=> Methylglyoxal + NADH + H+ (R10715, EC 1.1.1.6). Catalysed by glycerol dehydrogenase: gldA, AI20_09065.

[Modules complete in this genome]
- Methylcitrate cycle (M00982)
